Nucleotide interconversion in Staphylococcus aureus M0438
Subsystem of AGORA2 Staphylococcus aureus M0438, a genome-scale metabolic model of Staphylococcus aureus M0438, version 2.01. It holds 67 reactions and 30 genes.

- 2,3-cyclic UMP(1-) + H2O => 3-UMP(2-) + H+ in the cytosol. 2,3-Cyclic UMP 3-nucleotidohydrolase (EC 3.1.4.16), encoded by UIA_RS03410 or UIA_RS07785. MetaNetX MNXR34.
- 2,3-Cyclic CMP + H2O => 3-cmp + H+ in the cytosol. 2,3-Cyclic CMP 3-nucleotidohydrolase (EC 3.1.4.16), encoded by UIA_RS03410 or UIA_RS07785. MetaNetX MNXR35.
- 2,3-Cyclic AMP + H2O => 3-AMP(2-) + H+ in the cytosol. 2,3-Cyclic AMP 3-nucleotidohydrolase (EC 3.1.4.16), encoded by UIA_RS07785 or UIA_RS03410. MetaNetX MNXR36.
- 2,3-Cyclic GMP + H2O => 3-GMP + H+ in the cytosol. 2,3-Cyclic GMP 3-nucleotidohydrolase (EC 3.1.4.16), encoded by UIA_RS03410 or UIA_RS07785. MetaNetX MNXR37.
- AMP + ATP <=> 2 ADP in the cytosol. Adenylate Kinase (EC 2.7.4.3), encoded by 1158531.3.2091_17.peg. Rhea 12976; KEGG R00127; MetaNetX MNXR95450.
- AMP + triphosphate(5-) <=> ADP + Diphosphate in the cytosol. adenylate kinase (Inorganic triphosphate) (EC 2.7.4.3), encoded by UIA_RS14215. MetaNetX MNXR480.
- AMP + GTP <=> ADP + GDP in the cytosol. Adentylate Kinase (GTP) (EC 2.7.4.10, 2.7.4.4), encoded by 1158531.3.2091_17.peg. MetaNetX MNXR95452.
- ATP => 3,5-cyclic AMP(1-) + Diphosphate in the cytosol. Adenylate Cyclase (EC 4.6.1.1), encoded by UIA_RS07685 or UIA_RS07685. Rhea 15392; KEGG R00089; MetaNetX MNXR95444.
- ADPribose + H2O => AMP + 2 H+ + alpha-D-Ribose 5-phosphate in the cytosol. ADPribose Diphosphatase (EC 3.6.1.13), encoded by UIA_RS10650. MetaNetX MNXR95480.
- H2O + adenosine 3,5-bismonophosphate(4-) => AMP + phosphate in the cytosol. 3, 5-Bisphosphate Nucleotidase (EC 3.1.3.7, 3.1.3.97), no gene assigned. Rhea 10043; KEGG R00188; MetaNetX MNXR96321.
- ATP + Cytidine => ADP + CMP + H+ in the cytosol. ATPcytidine 5-Phosphotransferase (EC 2.7.1.213, 2.7.1.48), encoded by UIA_RS11220. Rhea 24677; KEGG R00513; MetaNetX MNXR97041.
- Cytidine + GTP => CMP + GDP + H+ in the cytosol. cytidine kinase (GTP) (EC 2.7.1.213, 2.7.1.48), encoded by UIA_RS11220. Rhea 28165; KEGG R00517; MetaNetX MNXR97042.
- ATP + CMP <=> ADP + CDP in the cytosol. Cytidylate Kinase (CMP) (EC 2.7.4.14, 2.7.4.25), encoded by UIA_RS10215. Rhea 11603; KEGG R00512; MetaNetX MNXR97047.
- AMP + CTP <=> ADP + CDP in the cytosol. adenylate kinase (CTP), encoded by 1158531.3.2091_17.peg.
- ATP + CDP <=> ADP + CTP in the cytosol. Nucleoside-Diphosphate Kinase (ATP:CDP) (EC 2.7.4.6), encoded by UIA_RS10155. Rhea 25240; KEGG R00570; MetaNetX MNXR101936.
- CTP + Reduced thioredoxin => dCTP + H2O + Oxidized thioredoxin in the cytosol. ribonucleoside-triphosphate reductase (CTP) (EC 1.17.4.2), encoded by UIA_RS16315. KEGG R02022; MetaNetX MNXR104076.
- AMP + dCTP <=> ADP + dCDP in the cytosol. adenylate kinase (dCTP), encoded by 1158531.3.2091_17.peg.
- ATP + dCMP <=> ADP + dCDP in the cytosol. Cytidylate Kinase (dCMP) (EC 2.7.4.13, 2.7.4.14, 2.7.4.25), encoded by UIA_RS10215. Rhea 25097; KEGG R01665; MetaNetX MNXR97053.
- ATP + dCDP <=> ADP + dCTP in the cytosol. Nucleoside-Diphosphate Kinase (ATP:dCDP) (EC 2.7.4.6), encoded by UIA_RS10155. Rhea 27681; KEGG R02326; MetaNetX MNXR101939.
- CDP + Reduced thioredoxin => dCDP + H2O + Oxidized thioredoxin in the cytosol. Ribonucleoside-Diphosphate Reductase (CDP) (EC 1.17.4.1), encoded by UIA_RS06400 and UIA_RS06410 and UIA_RS06405. KEGG R02024; MetaNetX MNXR104064.
- ATP + Deoxyuridine => ADP + dUMP + H+ in the cytosol. Deoxyuridine Kinase (ATP:Deoxyuridine) (EC 2.7.1.145, 2.7.1.21), encoded by UIA_RS13640. Rhea 28209; KEGG R02099; MetaNetX MNXR97817.
- dUMP + 5,10-Methylenetetrahydrofolate => 7,8-Dihydrofolate + dTMP in the cytosol. Thymidylate Synthase (EC 2.1.1.45), encoded by 1158531.3.1318_20.peg. KEGG R02101; MetaNetX MNXR104889.
- ATP + dTMP => ADP + dTDP in the cytosol. DTMP Kinase (EC 2.7.4.12, 2.7.4.13, 2.7.4.9), encoded by UIA_RS05040. Rhea 13520; KEGG R02094; MetaNetX MNXR97804.
- AMP + dTTP <=> ADP + dTDP in the cytosol. adenylate kinase (dTTP), encoded by 1158531.3.2091_17.peg.
- ATP + dTDP <=> ADP + dTTP in the cytosol. Nucleoside-Diphosphate Kinase (ATP:dTDP) (EC 2.7.4.6), encoded by UIA_RS10155. Rhea 27685; KEGG R02093; MetaNetX MNXR101937.
- Deoxyuridine + phosphate <=> 2-Deoxy-D-ribose 1-phosphate + uracil in the cytosol. Deoxyuridine Phosphorylase (EC 2.4.2.1, 2.4.2.2, 2.4.2.3, 2.4.2.4), encoded by (UIA_RS03365 or UIA_RS13740) or UIA_RS13725. Rhea 22827; KEGG R02484; MetaNetX MNXR97818.
- H2O + Inosine => Hypoxanthine + D-ribose in the cytosol. Inosine hydrolase (EC 3.2.2.8), encoded by UIA_RS03915. MetaNetX MNXR69281.
- ATP + GDP <=> ADP + GTP in the cytosol. Nucleoside-Diphosphate Kinase (ATP:GDP) (EC 2.7.4.6), encoded by UIA_RS10155. Rhea 27689; KEGG R00330; MetaNetX MNXR96119.
- ATP + UDP <=> ADP + UTP in the cytosol. Nucleoside-Diphosphate Kinase (ATP:UDP) (EC 2.7.4.6), encoded by 1158531.3.1358_16.peg. Rhea 25101; KEGG R00156; MetaNetX MNXR101935.
- ATP + Ammonium + UTP => ADP + CTP + 2 H+ + phosphate in the cytosol. CTP Synthase (NH3) (EC 6.3.4.2), encoded by UIA_RS13680. Rhea 16600; KEGG R00571; MetaNetX MNXR96944.
- Cytidine + UTP => CMP + H+ + UDP in the cytosol. UTPcytidine 5-phosphotransferase (EC 2.7.1.48), encoded by UIA_RS11220. MetaNetX MNXR73672.
- Reduced thioredoxin + UTP => dUTP + H2O + Oxidized thioredoxin in the cytosol. ribonucleoside-triphosphate reductase (UTP) (EC 1.17.4.2), encoded by UIA_RS16315. KEGG R02023; MetaNetX MNXR104079.
- AMP + dUTP <=> ADP + dUDP in the cytosol. adenylate kinase (dUTP), encoded by 1158531.3.2091_17.peg.
- ATP + dUDP <=> ADP + dUTP in the cytosol. Nucleoside-Diphosphate Kinase (ATP:dUDP) (EC 2.7.4.6), encoded by UIA_RS10155. Rhea 28585; KEGG R02331; MetaNetX MNXR101938.
- AMP + UTP <=> ADP + UDP in the cytosol. Uridine triphosphate:AMP phosphotransferase (EC 2.7.4.10), encoded by 1158531.3.2091_17.peg. MetaNetX MNXR73615.
- AMP + H2O => Adenosine + phosphate in the cytosol. 5-Nucleotidase (AMP) (EC 3.1.3.5), encoded by UIA_RS16950. Rhea 29378; KEGG R00183; MetaNetX MNXR102037.
- Adenosine + phosphate <=> Adenine + alpha-D-Ribose 1-phosphate in the cytosol. Purine-Nucleoside Phosphorylase (Adenosine) (EC 2.4.2.1), encoded by UIA_RS13740 or UIA_RS03365. Rhea 27645; KEGG R01561; MetaNetX MNXR103343.
- phosphate + xanthosine <=> alpha-D-Ribose 1-phosphate + Xanthine in the cytosol. Purine-Nucleoside Phosphorylase (Xanthosine) (EC 2.4.2.-, 2.4.2.1), encoded by UIA_RS13740 or UIA_RS03365. Rhea 27641; KEGG R02297; MetaNetX MNXR103349.
- ADP + Reduced thioredoxin => dADP + H2O + Oxidized thioredoxin in the cytosol. Ribonucleoside-Diphosphate Reductase (ADP) (EC 1.17.4.1), encoded by UIA_RS06405 and UIA_RS06410 and UIA_RS06400. KEGG R02017; MetaNetX MNXR104060.
- AMP + dATP <=> ADP + dADP in the cytosol. adenylate kinase (dATP), encoded by 1158531.3.2091_17.peg.
- dATP + GMP <=> dADP + GDP in the cytosol. guanylate kinase (GMPdATP) (EC 2.7.4.8), encoded by UIA_RS08780. MetaNetX MNXR69139.
- ATP + dADP <=> ADP + dATP in the cytosol. Nucleoside-Diphosphate Kinase (ATP:dADP) (EC 2.7.4.6), encoded by UIA_RS10155. Rhea 27677; KEGG R01137; MetaNetX MNXR101940.
- ATP + dAMP(2-) <=> ADP + dADP in the cytosol. ATP:AMP Phosphotransferase Ec:2.7.4.11, encoded by UIA_RS14215. MetaNetX MNXR68634.
- GDP + Reduced thioredoxin => dGDP + H2O + Oxidized thioredoxin in the cytosol. Ribonucleoside-Diphosphate Reductase (GDP) (EC 1.17.4.1), encoded by UIA_RS06405 and UIA_RS06400 and UIA_RS06410. KEGG R02019; MetaNetX MNXR104062.
- AMP + dGTP <=> ADP + dGDP in the cytosol. adenylate kinase (dGTP), encoded by 1158531.3.2091_17.peg.
- ATP + dGMP <=> ADP + dGDP in the cytosol. Deoxyguanylate Kinase (dGMP:ATP) (EC 2.7.4.12, 2.7.4.13, 2.7.4.8), encoded by UIA_RS08780. Rhea 12700; KEGG R02090; MetaNetX MNXR97320.
- ATP + dGDP <=> ADP + dGTP in the cytosol. Nucleoside-Diphosphate Kinase (ATP:dGDP) (EC 2.7.4.6), encoded by UIA_RS10155. Rhea 27693; KEGG R01857; MetaNetX MNXR96118.
- Reduced thioredoxin + UDP => dUDP + H2O + Oxidized thioredoxin in the cytosol. Ribonucleoside-Diphosphate Reductase (UDP) (EC 1.17.4.1), encoded by UIA_RS06410 and UIA_RS06400 and UIA_RS06405. KEGG R02018; MetaNetX MNXR104066.
- ATP + Reduced thioredoxin => dATP + H2O + Oxidized thioredoxin in the cytosol. ribonucleoside-triphosphate reductase (ATP) (EC 1.17.4.2), encoded by UIA_RS16315. KEGG R02014; MetaNetX MNXR104070.
- GTP + Reduced thioredoxin => dGTP + H2O + Oxidized thioredoxin in the cytosol. ribonucleoside-triphosphate reductase (GTP) (EC 1.17.4.2), encoded by UIA_RS16315. KEGG R02020; MetaNetX MNXR104073.
- ATP + Thymidine => ADP + dTMP + H+ in the cytosol. Thymidine Kinase (ATP:Thymidine) (EC 2.7.1.145, 2.7.1.21), encoded by UIA_RS13640. KEGG R01567; MetaNetX MNXR104885.
- ATP + UMP => ADP + UDP in the cytosol. uridylate kinase (UMP) (EC 2.7.4.22), no gene assigned.
- L-aspartate + GTP + IMP => N6-(1,2-Dicarboxyethyl)-AMP + GDP + 2 H+ + phosphate in the cytosol. Adenylosuccinate Synthase (EC 6.3.4.4), encoded by 1158531.3.2589.peg. Rhea 15756; KEGG R01135; MetaNetX MNXR95495.
- Cytidine + ITP(3-) => CMP + H+ + IDP(3-) in the cytosol. ITPcytidine 5-phosphotransferase (EC 2.7.4.14), encoded by UIA_RS10215. MetaNetX MNXR73711.
- ATP + IDP(3-) <=> ADP + ITP(3-) in the cytosol. Nucleoside-Diphosphate Kinase (ATP:IDP) (EC 2.7.4.6), encoded by UIA_RS10155. Rhea 30350; KEGG R00722; MetaNetX MNXR101941.
- ATP + 2-deoxyadenosine => ADP + dAMP(2-) + H+ in the cytosol. Deoxyadenosine Kinase (EC 2.7.1.145, 2.7.1.74, 2.7.1.76), encoded by (UIA_RS05505 or UIA_RS05500) and (UIA_RS05500 or UIA_RS05505). Rhea 23455; KEGG R02089; MetaNetX MNXR97079.
- dAMP(2-) + H2O => 2-deoxyadenosine + phosphate in the cytosol. 5-Nucleotidase (dAMP) (EC 3.1.3.5, 3.1.3.89), encoded by UIA_RS16950. Rhea 29374; KEGG R02088; MetaNetX MNXR102036.
- ATP + GMP <=> ADP + GDP in the cytosol. Guanylate Kinase (GMP:ATP) (EC 2.7.4.8), encoded by UIA_RS08780. Rhea 20783; KEGG R00332; MetaNetX MNXR100144.
- GMP + 2 H+ + NADPH => IMP + NADP+ + Ammonium in the cytosol. GMP Reductase (EC 1.7.1.7), encoded by 1158531.3.1230.peg. Rhea 17188; KEGG R01134; MetaNetX MNXR100382.
- H2O + IMP + NAD+ => H+ + NADH + Xanthosine 5-phosphate in the cytosol. IMP Dehydrogenase (EC 1.1.1.205), encoded by 1158531.3.334_21.peg. Rhea 11711; KEGG R01130; MetaNetX MNXR100830.
- ATP + L-glutamine + H2O + Xanthosine 5-phosphate => AMP + L-glutamate + GMP + 2 H+ + Diphosphate in the cytosol. GMP Synthase (EC 6.3.5.2), encoded by 1158531.3.333_17.peg. Rhea 11683; KEGG R01231; MetaNetX MNXR100384.
- GMP + H2O => Guanosine + phosphate in the cytosol. 5-Nucleotidase (GMP) (EC 3.1.3.5), encoded by UIA_RS16950. Rhea 27717; KEGG R01227; MetaNetX MNXR100381.
- Guanosine + H2O => Guanine + D-ribose in the cytosol. Guanosine ribohydrolase (EC 3.2.2.1), encoded by UIA_RS03915. MetaNetX MNXR69180.
- H2O + Xanthosine 5-phosphate => phosphate + xanthosine in the cytosol. 5-Nucleotidase (XMP) (EC 3.1.3.5), encoded by UIA_RS16950. Rhea 28533; KEGG R02719; MetaNetX MNXR102029.
- H2O + xanthosine => D-ribose + Xanthine in the cytosol. Xanthosine hydrolase (EC 3.2.2.8), encoded by UIA_RS03915. MetaNetX MNXR70077.
- dGMP + H2O => Deoxyguanosine + phosphate in the cytosol. 5-Nucleotidase (dGMP) (EC 3.1.3.5, 3.1.3.89), encoded by UIA_RS16950. Rhea 29382; KEGG R01968; MetaNetX MNXR102038.
- ATP + Deoxyguanosine => ADP + dGMP + H+ in the cytosol. ATP:Deoxyguanosine 5-Phosphotransferase (EC 2.7.1.113), encoded by (UIA_RS05505 or UIA_RS05500) and (UIA_RS05505 or UIA_RS05500). MetaNetX MNXR1527.

Genes: UIA_RS03410, UIA_RS07785, 1158531.3.2091_17.peg, UIA_RS14215, UIA_RS07685, UIA_RS10650, 1158531.3.2589.peg, UIA_RS13680, UIA_RS11220, UIA_RS10215, UIA_RS05505, UIA_RS05500, UIA_RS08780, UIA_RS05040, UIA_RS13640, UIA_RS03365, UIA_RS13740, UIA_RS13725, 1158531.3.1230.peg, 1158531.3.333_17.peg, UIA_RS03915, 1158531.3.334_21.peg, UIA_RS10155, 1158531.3.1358_16.peg, UIA_RS16950, UIA_RS06405, UIA_RS06410, UIA_RS06400, UIA_RS16315, 1158531.3.1318_20.peg